Path2Models BMID000000141962: Inositol phosphate metabolism
Organism: Rothia mucilaginosa (strain DY-18)
1 reaction and 2 genes.
The model assigns no subsystems; reactions are grouped by the KEGG pathway of their KEGG reaction, so a group may be only a fragment of its pathway. Arrows are two-way because the pipeline did not curate directions.

1. D-glyceraldehyde-3-phosphate aldose-ketose-isomerase, EC 5.3.1.1
   glycerone phosphate ⇌ D-glyceraldehyde 3-phosphate  (intracellular)
   Genes: RMDY18_11070 or MetaCyc_GH63_1084_MONOMER

Genes: RMDY18_11070, MetaCyc_GH63_1084_MONOMER